Cardiolipin Biosynthesis CL(10:0/16:1(9Z)/16:1(9Z)/20:1(13Z)) (PW005495)

Organism: Saccharomyces cerevisiae S288C
Source: YMDB

Reactions of these enzymes among the pathway's metabolites
1. PA(10:0/16:1(9Z)) + Hydrogen Ion + Cytidine triphosphate => Pyrophosphate + CDP-DG(10:0/16:1(9Z)); enzyme: Phosphatidate cytidylyltransferase (CDS1), Phosphatidate cytidylyltransferase, mitochondrial (TAM41)
2. CDP-DG(10:0/16:1(9Z)) + Glycerol 3-phosphate => PGP(16:0/16:0) + Hydrogen Ion + Cytidine monophosphate; enzyme: CDP-diacylglycerol--glycerol-3-phosphate 3-phosphatidyltransferase (PGS1)
3. PGP(16:0/16:0) + water => phosphate + PG(16:0/16:0); enzyme: Phosphatidylglycerophosphatase GEP4, mitochondrial (GEP4)
4. PG(16:0/16:0) + CDP-DG(16:1(9Z)/20:1(13Z)) => Cytidine monophosphate + Hydrogen Ion + CL(10:0/16:1(9Z)/16:1(9Z)/20:1(13Z)); enzyme: Cardiolipin synthase (CRD1)
5. CL(10:0/16:1(9Z)/16:1(9Z)/20:1(13Z)) => 1-MLCL(0:0/10:0/16:1(9Z)/16:1(9Z)); enzyme: Cld1p (N1P9W4)
6. 2-MLCL(10:0/16:1(9Z)/16:1(9Z)/0:0) => CL(10:0/16:1(9Z)/16:1(9Z)/20:1(13Z)); enzyme: Taz1p (N1NWI7)

Proteins
Probable 1-acyl-sn-glycerol-3-phosphate acyltransferase (SLC1, YDL052C, P33333); Glycerol-3-phosphate O-acyltransferase 1 (GPT1, YBL011W, P32784); Glycerol-3-phosphate O-acyltransferase 2 (GPT2, YKR067W, P36148); Lysophospholipid acyltransferase (ALE1, YOR175C, Q08548); CDP-diacylglycerol--glycerol-3-phosphate 3-phosphatidyltransferase (PGS1, YCL004W, P25578); Phosphatidate cytidylyltransferase (CDS1, YBR029C, P38221); Cardiolipin synthase (CRD1, YDL142C, Q07560); Lipase 5 (TGL5, YOR081C, Q12043); Lipase 4 (TGL4, YKR089C, P36165); Phosphatidylglycerophosphatase GEP4, mitochondrial (GEP4, YHR100C, P38812); Taz1p (N1NWI7); Cld1p (N1P9W4); Mitochondrial distribution and morphology protein 35 (MDM35, YKL053C-A, O60200); Mitochondrial distribution and morphology protein 10 (MDM10, YAL010C, P18409); Maintenance of mitochondrial morphology protein 1 (MMM1, YLL006W, P41800); Mitochondrial distribution and morphology protein 34 (MDM34, YGL219C, P53083); Phosphatidate cytidylyltransferase, mitochondrial (TAM41, YGR046W, P53230); Protein UPS1, mitochondrial (UPS1, YLR193C, Q05776); Lysophosphatidic acid:oleoyl-CoA acyltransferase 1 (LOA1, YPR139C, Q06508); Mitochondrial distribution and morphology protein 12 (MDM12, YOL009C, Q92328)

Metabolites
Coenzyme A; Glycerol 3-phosphate; Pyrophosphate; LPA(16:0/0:0); Cytidine triphosphate; Palmityl-CoA; Dihydroxyacetone phosphate; Cytidine monophosphate; NADPH; NADP; hexadec-2-enoyl-CoA; palmitoyl-CoA; hydron; water; phosphate; PA(16:0/16:1(9Z)); CL(10:0/16:1(9Z)/16:1(9Z)/20:1(13Z)); 1-MLCL(0:0/10:0/16:1(9Z)/16:1(9Z)); 2-MLCL(10:0/16:1(9Z)/16:1(9Z)/0:0); CDP-DG(10:0/16:1(9Z)); CDP-DG(16:1(9Z)/20:1(13Z)); PA(10:0/16:1(9Z)); PGP(16:0/16:0); PG(16:0/16:0); Glycerone phosphate